One subsystem of iMK_draft05 (jdtibochab/sensitivityAnalysis), a genome-scale metabolic model of an organism or community that the file does not name: 22 reactions and 30 genes.
The model file names no subsystems; reactions are grouped by the subsystem or pathway that their identifiers have in BiGG, VMH, KEGG or MetaCyc, so a group may be only a fragment of its pathway.

1. All-trans-nonaprenyl-diphosphate synthase [geranyl-diphosphate specific]
   Geranyl diphosphate + 7 Isopentenyl diphosphate => All-trans-Nonaprenyl diphosphate + 7 Diphosphate  (mitochondria)
   Genes: CylT018238-RA or CylT021691-RA or CylT030009-RA
   Note: Reaction included by getModelFromHomology

2. 4-hydroxy-3-methylbut-2-en-1-yl-diphosphate:oxidized ferredoxin oxidoreductase
   2-C-methyl-D-erythritol 2,4-cyclodiphosphate + H+ + 2 Reduced ferredoxin => 1-hydroxy-2-methyl-2-(E)-butenyl 4-diphosphate + H2O + 2 Oxidized ferredoxin  (chloroplast)
   Genes: CylT004440-RA or CylT029466-RA
   Note: Reaction included by getModelFromHomology

3. Isopentenyl-diphosphate synthase, EC 1.17.1.2
   1-hydroxy-2-methyl-2-(E)-butenyl 4-diphosphate + H+ + NADPH => H2O + Isopentenyl diphosphate + NADP+  (chloroplast)
   Genes: CylT006184-RA
   Note: Reaction included by getModelFromHomology

4. Isopentenyl-diphosphate Delta-isomerase, chloroplast, EC 5.3.3.2
   Dimethylallyl diphosphate <=> Isopentenyl diphosphate  (chloroplast)
   Genes: CylT010224-RA
   Note: Reaction included by getModelFromHomology

5. Geranylgeranyl diphosphate synthase, EC 2.4.1.213
   Farnesyl diphosphate + Isopentenyl diphosphate => Diphosphate + Geranylgeranyl diphosphate C20H33O7P2  (chloroplast)
   Genes: CylT006154-RA
   Note: Reaction included by getModelFromHomology

6. Geranylgeranyl diphosphate reductase, EC 1.3.1.83
   Geranylgeranyl diphosphate C20H33O7P2 + 3 H+ + 3 NADPH <=> 3 NADP+ + Phytyl diphosphate  (chloroplast)
   Genes: CylT018790-RA
   Note: Reaction included by getModelFromHomology

7. Farnesyl pyrophosphate synthase
   Geranyl diphosphate + Isopentenyl diphosphate => Diphosphate + Farnesyl diphosphate  (chloroplast)
   Genes: CylT006154-RA
   Note: Reaction included by getModelFromHomology

8. Geranyl pyrophosphate synthase, chloroplast
   Dimethylallyl diphosphate + Isopentenyl diphosphate => Diphosphate + Geranyl diphosphate  (chloroplast)
   Genes: CylT006154-RA
   Note: Reaction included by getModelFromHomology

9. All-trans-nonaprenyl-diphosphate synthase [geranyl-diphosphate specific]
   Geranyl diphosphate + 7 Isopentenyl diphosphate => All-trans-Nonaprenyl diphosphate + 7 Diphosphate  (chloroplast)
   Genes: CylT018238-RA or CylT021691-RA or CylT030009-RA
   Note: Reaction included by getModelFromHomology

10. Dimethylallyl-diphosphate synthase, EC 1.17.1.2
   1-hydroxy-2-methyl-2-(E)-butenyl 4-diphosphate + H+ + NADPH => Dimethylallyl diphosphate + H2O + NADP+  (chloroplast)
   Genes: CylT006184-RA
   Note: Reaction included by getModelFromHomology

11. Hydroxymethylglutaryl CoA synthase  mitochondrial, EC 2.3.3.10
   CoA + H+ + Hydroxymethylglutaryl CoA C27H39N7O20P3S => Acetoacetyl-CoA + Acetyl-CoA + H2O  (mitochondria)
   Genes: CylT018244-RA or CylT030015-RA
   Note: Reaction included by getModelFromHomology

12. Hydroxymethylglutaryl CoA reductase, EC 1.1.1.34
   2 H+ + Hydroxymethylglutaryl CoA C27H39N7O20P3S + 2 NADPH => R Mevalonate C6H11O4 + CoA + 2 NADP+  (cytosol)
   Genes: CylT019948-RA or CylT026913-RA
   Note: Reaction included by getModelFromHomology

13. Mevalonate kinase  atp, EC 2.7.1.36
   R Mevalonate C6H11O4 + ATP C10H12N5O13P3 => R 5 Phosphomevalonate C6H10O7P + ADP C10H12N5O10P2 + H+  (cytosol)
   Genes: CylT019672-RA

14. Phosphomevalonate kinase, EC 2.7.4.2
   R 5 Phosphomevalonate C6H10O7P + ATP C10H12N5O13P3 => R 5 Diphosphomevalonate C6H10O10P2 + ADP C10H12N5O10P2  (cytosol)
   Genes: CylT003611-RA
   Note: Reaction included by getModelFromHomology

15. Diphosphomevalonate decarboxylase, EC 4.1.1.33
   R 5 Diphosphomevalonate C6H10O10P2 + ATP C10H12N5O13P3 => ADP C10H12N5O10P2 + CO2 + Isopentenyl diphosphate + Phosphate  (cytosol)
   Genes: CylT012251-RA or CylT017979-RA or CylT017981-RA
   Note: Reaction included by getModelFromHomology

16. Geranyltranstransferase, EC 2.5.1.10
   Geranyl diphosphate + Isopentenyl diphosphate => Diphosphate + Farnesyl diphosphate  (cytosol)
   Genes: CylT008367-RA
   Note: Reaction included by getModelFromHomology

17. Farnesyltranstransferase, EC 2.5.1.29
   Farnesyl diphosphate + Isopentenyl diphosphate => Diphosphate + Geranylgeranyl diphosphate C20H33O7P2  (cytosol)
   Genes: CylT008367-RA
   Note: Reaction included by getModelFromHomology

18. Dimethylallyltranstransferase, EC 2.5.1.1
   Dimethylallyl diphosphate + Isopentenyl diphosphate => Diphosphate + Geranyl diphosphate  (cytosol)
   Genes: CylT008367-RA
   Note: Reaction included by getModelFromHomology

19. 1-deoxy-D-xylulose-5-phosphate synthase, EC 2.2.1.7
   Glyceraldehyde 3-phosphate + H+ + Pyruvate => 1-deoxy-D-xylulose 5-phosphate + CO2  (chloroplast)
   Genes: CylT004454-RA or CylT004837-RA or CylT004963-RA or CylT006140-RA or CylT007196-RA or CylT011447-RA or CylT013822-RA

20. 1-deoxy-D-xylulose-5-phosphate reductoisomerase, EC 1.1.1.267
   1-deoxy-D-xylulose 5-phosphate + H+ + NADPH <=> 2-C-methyl-D-erythritol 4-phosphate + NADP+  (chloroplast)
   Genes: CylT004423-RA or CylT018279-RA
   Note: Reaction included by getModelFromHomology

21. 2-C-methyl-D-erythritol 4-phosphate cytidylyltransferase, EC 2.7.7.60
   2-C-methyl-D-erythritol 4-phosphate + CTP C9H12N3O14P3 + H+ <=> 4-(cytidine 5'-diphospho)-2-C-methyl-D-erythritol + Diphosphate  (chloroplast)
   Genes: CylT005935-RA
   Note: Reaction included by getModelFromHomology

22. 4-(cytidine 5'-diphospho)-2-C-methyl-D-erythritol kinase, EC 2.7.1.148
   4-(cytidine 5'-diphospho)-2-C-methyl-D-erythritol + ATP C10H12N5O13P3 => ADP C10H12N5O10P2 + H+ + 2-phospho-4-(cytidine 5'-diphospho)-2-C-methyl-D-erythritol  (chloroplast)
   Genes: CylT000493-RA

Subsystem: Biosynthesis of steroids: Terpenoid backbone synthesis